Taurine and hypotaurine metabolism in Mycobacterium chubuense (strain NBB4)
Subsystem of Path2Models BMID000000142728, a genome-scale metabolic model of Mycobacterium chubuense (strain NBB4). It holds 8 reactions and 13 genes.
The model assigns no subsystems; reactions are grouped by the KEGG pathway of their KEGG reaction, so a group may be only a fragment of its pathway. Arrows are two-way because the pipeline did not curate directions.

1. L-Alanine:NAD+ oxidoreductase (deaminating) (MNXR621_i), EC 1.4.1.1
   H2O + L-alanine zwitterion + NAD(+) ⇌ H(+) + NADH(2-) + NH4(+) + pyruvate  (intracellular)
   Genes: Mycch_2070 or Mycch_0394

2. L-glutamate:NAD+ oxidoreductase (deaminating) (MNXR32818_i), EC 1.4.1.2, 1.4.1.3, 1.4.1.4
   H2O + NAD(+) + L-glutamate ⇌ H(+) + NADH(2-) + NH4(+) + 2-oxoglutarate  (intracellular)
   Genes: Mycch_3501 or Mycch_2545 or Mycch_2546 or Mycch_5043 or Mycch_5044

3. Taurine, 2-oxoglutarate:O2 oxidoreductase (sulfite-forming) (MNXR4987_i), EC 1.14.11.17
   CO(2) + ammonioacetaldehyde + succinate(2-) + HSO(3)(-) ⇌ 2-oxoglutarate + taurine + dioxygen  (intracellular)
   Genes: Mycch_0147

4. taurine:2-oxoglutarate aminotransferase (MNXR33690_i), EC 2.6.1.55
   2-oxoglutarate + taurine ⇌ sulfoacetaldehyde + L-glutamate  (intracellular)
   Genes: Mycch_1685 or Mycch_5112

5. 3-Sulfo-L-alanine carboxy-lyase (taurine-forming) (MNXR3211_i), EC 4.1.1.-, 4.1.1.15, 4.1.1.29
   H(+) + L-cysteate(1-) ⇌ CO(2) + taurine  (intracellular)
   Genes: Mycch_1085

6. 3-Sulfino-L-alanine carboxy-lyase (MNXR215_i), EC 4.1.1.15, 4.1.1.29
   H(+) + 3-sulfino-L-alanine ⇌ CO(2) + hypotaurine zwitterion  (intracellular)
   Genes: Mycch_1085

7. acetyl-CoA:phosphate acetyltransferase (MNXR4502_i), EC 2.3.1.8
   CoA + acetyl phosphate(2-) ⇌ acetyl-CoA(4-) + phosphate  (intracellular)
   Genes: Mycch_0472

8. ATP:acetate phosphotransferase (MNXR390_i), EC 2.7.2.1, 2.7.2.15
   acetyl phosphate(2-) + ADP ⇌ acetate + ATP  (intracellular)
   Genes: Mycch_0473

Genes: Mycch_2070, Mycch_0394, Mycch_3501, Mycch_2545, Mycch_2546, Mycch_5043, Mycch_5044, Mycch_0147, Mycch_0472, Mycch_1085, Mycch_0473, Mycch_1685, Mycch_5112